Path2Models BMID000000140735: Tyrosine metabolism
Organism: Alicyclobacillus acidocaldarius subsp. acidocaldarius (strain ATCC 27009 / DSM 446 / 104-1A)
14 reactions and 12 genes.
The model assigns no subsystems; reactions are grouped by the KEGG pathway of their KEGG reaction, so a group may be only a fragment of its pathway. Arrows are two-way because the pipeline did not curate directions.

1. Succinate-semialdehyde:NADP+ oxidoreductase, EC 1.2.1.16, 1.2.1.79
   2 H(+) + succinate(2-) + NADPH ⇌ 4-oxobutanoate + H2O + NADP(+)  (intracellular)
   Genes: Aaci_0814

2. 5-carboxymethyl-2-hydroxymuconic-semialdehyde:NADP+ oxidoreductase, EC 1.1.1.312, 1.2.1.45
   H(+) + H(+) + (3E)-5-oxopent-3-ene-1,2,5-tricarboxylate + NADPH ⇌ 5-Carboxymethyl-2-hydroxymuconic semialdehyde + H2O + NADP(+)  (intracellular)
   Genes: Aaci_0338

3. 3,4-Dihydroxyphenylacetate:oxygen 2,3-oxidoreductase (decyclizing), EC 1.13.11.15
   H(+) + 5-Carboxymethyl-2-hydroxymuconic semialdehyde ⇌ dioxygen + (3,4-dihydroxyphenyl)acetate  (intracellular)
   Genes: Aaci_1623

4. 4-hydroxyphenylacetate,NADH:oxygen oxidoreductase (3-hydroxylating), EC 1.14.14.9
   H2O + (3,4-dihydroxyphenyl)acetate + NAD(+) ⇌ H(+) + NADH(2-) + dioxygen + 4-hydroxyphenylacetate  (intracellular)
   Genes: Aaci_0339

5. Succinate-semialdehyde:NAD+ oxidoreductase, EC 1.2.1.16, 1.2.1.24
   2 H(+) + NADH(2-) + succinate(2-) ⇌ 4-oxobutanoate + H2O + NAD(+)  (intracellular)
   Genes: Aaci_0814

6. 3,4-dihydroxyphenylethyleneglycol:NAD+ oxidoreductase, EC 1.1.1.1
   3,4-dihydroxyphenylethyleneglycol + NAD(+) ⇌ H(+) + NADH(2-) + 3,4-dihydroxymandelaldehyde  (intracellular)
   Genes: Aaci_0919 or Aaci_0920 or Aaci_2394

7. 3-Hydroxyphenylacetate,NADH:oxygen oxidoreductase (3-hydroxylating), EC 1.14.14.9
   H2O + (3,4-dihydroxyphenyl)acetate + NAD(+) ⇌ H(+) + NADH(2-) + 3-hydroxyphenylacetate + dioxygen  (intracellular)
   Genes: Aaci_0339

8. 5-carboxymethyl-2-hydroxymuconic-semialdehyde:NAD+ oxidoreductase, EC 1.1.1.312, 1.2.1.45, 1.2.1.60
   2 H(+) + NADH(2-) + (3E)-5-oxopent-3-ene-1,2,5-tricarboxylate ⇌ 5-Carboxymethyl-2-hydroxymuconic semialdehyde + H2O + NAD(+)  (intracellular)
   Genes: Aaci_0338

9. L-Tyrosine:oxygen oxidoreductase (deaminating), EC 1.4.3.2
   H(+) + H2O + dioxygen + L-tyrosine zwitterion ⇌ H(+) + NH4(+) + 3-(4-hydroxyphenyl)pyruvate + hydrogen peroxide  (intracellular)
   Genes: Aaci_0824 or Aaci_1868 or Aaci_2798

10. L-tyrosine:2-oxoglutarate aminotransferase, EC 2.6.1.1, 2.6.1.5, 2.6.1.57, 2.6.1.9
   2-oxoglutarate + L-tyrosine zwitterion ⇌ 3-(4-hydroxyphenyl)pyruvate + L-glutamate  (intracellular)
   Genes: Aaci_2798 or Aaci_0824 or Aaci_1868

11. L-tyrosine:pyruvate aminotransferase, EC 2.6.1.58
   pyruvate + L-tyrosine zwitterion ⇌ 3-(4-hydroxyphenyl)pyruvate + L-alanine zwitterion  (intracellular)
   Genes: Aaci_0824 or Aaci_1868 or Aaci_2798

12. 5-oxopent-3-ene-1,2,5-tricarboxylate carboxy-lyase, EC 4.1.1.68
   H(+) + 5-Carboxy-2-oxohept-3-enedioate ⇌ CO(2) + 2-oxohept-3-enedioate  (intracellular)
   Genes: Aaci_0337

13. R04134, EC 5.3.3.-
   2-oxohept-3-enedioate ⇌ 2-Oxohept-3-enedioate  (intracellular)
   Genes: Aaci_0337

14. R03943, EC 2.1.1.-
   H(+) + S-adenosyl-L-homocysteine + Hordenine ⇌ S-adenosyl-L-methionine + N-methyltyraminium  (intracellular)
   Genes: Aaci_0690

Genes: Aaci_0814, Aaci_0919, Aaci_0920, Aaci_2394, Aaci_1623, Aaci_0339, Aaci_2798, Aaci_0824, Aaci_1868, Aaci_0337, Aaci_0338, Aaci_0690